One subsystem of ecModel_batch (SysBioChalmers/EnzymeConstrained_humanModels), a genome-scale metabolic model of Homo sapiens: 3107 reactions and 348 genes (part 12 of 13).

2667. Transport of 1-Didecanoylglycerophosphoethanolamine (C12:0 Pe), Vescicular, EC 3.6.3.44, 3.6.3.1
   1-Didecanoylglycerophosphoethanolamine (C12:0 Pe) [extracellular] => 1-Didecanoylglycerophosphoethanolamine (C12:0 Pe) [cytosol]

2668. Transport of 1-Didecanoylglycerophosphoethanolamine (C12:0 Pe) (arm)
   ATP + H2O + 1-Didecanoylglycerophosphoethanolamine (C12:0 Pe) => pmet_PE12_HSABCt  (cytosol)
   Genes: ATP11A or ATP11C

2669. Transport of 1-Didecanoylglycerophosphoethanolamine (C12:0 Pe) (No1)
   pmet_PE12_HSABCt [cytosol] + 2.1786e-06 prot_P98196 [extracellular] => ADP [cytosol] + H+ [cytosol] + Pi [cytosol] + 1-Didecanoylglycerophosphoethanolamine (C12:0 Pe) [extracellular]
   Genes: ATP11A

2670. Transport of 1-Didecanoylglycerophosphoethanolamine (C12:0 Pe) (No2)
   pmet_PE12_HSABCt [cytosol] + 2.1786e-06 prot_Q8NB49 [extracellular] => ADP [cytosol] + H+ [cytosol] + Pi [cytosol] + 1-Didecanoylglycerophosphoethanolamine (C12:0 Pe) [extracellular]
   Genes: ATP11C

2671. Transport of 1-Tridecanoylglycerophosphoethanolamine (C13:0 Pe), Vescicular, EC 3.6.3.44, 3.6.3.1
   1-Tridecanoylglycerophosphoethanolamine (C13:0 Pe) [extracellular] => 1-Tridecanoylglycerophosphoethanolamine (C13:0 Pe) [cytosol]

2672. Transport of 1-Tridecanoylglycerophosphoethanolamine (C13:0 Pe) (arm)
   ATP + H2O + 1-Tridecanoylglycerophosphoethanolamine (C13:0 Pe) => pmet_Pe13_HSABCt  (cytosol)
   Genes: ATP11A or ATP11C

2673. Transport of 1-Tridecanoylglycerophosphoethanolamine (C13:0 Pe) (No1)
   2.1786e-06 prot_P98196 [extracellular] + pmet_Pe13_HSABCt [cytosol] => ADP [cytosol] + H+ [cytosol] + Pi [cytosol] + 1-Tridecanoylglycerophosphoethanolamine (C13:0 Pe) [extracellular]
   Genes: ATP11A

2674. Transport of 1-Tridecanoylglycerophosphoethanolamine (C13:0 Pe) (No2)
   2.1786e-06 prot_Q8NB49 [extracellular] + pmet_Pe13_HSABCt [cytosol] => ADP [cytosol] + H+ [cytosol] + Pi [cytosol] + 1-Tridecanoylglycerophosphoethanolamine (C13:0 Pe) [extracellular]
   Genes: ATP11C

2675. Transport of 1-Myristoylglycerophosphoethanolamine (C14:0 Pe), Vescicular, EC 3.6.3.44, 3.6.3.1
   1-Myristoylglycerophosphoethanolamine (C14:0 Pe) [extracellular] => 1-Myristoylglycerophosphoethanolamine (C14:0 Pe) [cytosol]

2676. Transport of 1-Myristoylglycerophosphoethanolamine (C14:0 Pe) (arm)
   ATP + H2O + 1-Myristoylglycerophosphoethanolamine (C14:0 Pe) => pmet_PE14_HSABCt  (cytosol)
   Genes: ATP11A or ATP11C

2677. Transport of 1-Myristoylglycerophosphoethanolamine (C14:0 Pe) (No1)
   2.1786e-06 prot_P98196 [extracellular] + pmet_PE14_HSABCt [cytosol] => ADP [cytosol] + H+ [cytosol] + Pi [cytosol] + 1-Myristoylglycerophosphoethanolamine (C14:0 Pe) [extracellular]
   Genes: ATP11A

2678. Transport of 1-Myristoylglycerophosphoethanolamine (C14:0 Pe) (No2)
   2.1786e-06 prot_Q8NB49 [extracellular] + pmet_PE14_HSABCt [cytosol] => ADP [cytosol] + H+ [cytosol] + Pi [cytosol] + 1-Myristoylglycerophosphoethanolamine (C14:0 Pe) [extracellular]
   Genes: ATP11C

2679. Transport of 1-Pentadecanoylglycerophosphoethanolamine (C15:0 Pe), Vescicular, EC 3.6.3.44, 3.6.3.1
   1-Pentadecanoylglycerophosphoethanolamine (C15:0 Pe) [extracellular] => 1-Pentadecanoylglycerophosphoethanolamine (C15:0 Pe) [cytosol]

2680. Transport of 1-Pentadecanoylglycerophosphoethanolamine (C15:0 Pe) (arm)
   ATP + H2O + 1-Pentadecanoylglycerophosphoethanolamine (C15:0 Pe) => pmet_PE15_HSABCt  (cytosol)
   Genes: ATP11A or ATP11C

2681. Transport of 1-Pentadecanoylglycerophosphoethanolamine (C15:0 Pe) (No1)
   2.1786e-06 prot_P98196 [extracellular] + pmet_PE15_HSABCt [cytosol] => ADP [cytosol] + H+ [cytosol] + Pi [cytosol] + 1-Pentadecanoylglycerophosphoethanolamine (C15:0 Pe) [extracellular]
   Genes: ATP11A

2682. Transport of 1-Pentadecanoylglycerophosphoethanolamine (C15:0 Pe) (No2)
   2.1786e-06 prot_Q8NB49 [extracellular] + pmet_PE15_HSABCt [cytosol] => ADP [cytosol] + H+ [cytosol] + Pi [cytosol] + 1-Pentadecanoylglycerophosphoethanolamine (C15:0 Pe) [extracellular]
   Genes: ATP11C

2683. Transport of 1-Hexadecenoylglycerophosphoethanolamine (C16:1 Pe, Delta 9), Vescicular, EC 3.6.3.44, 3.6.3.1
   1-Hexadecenoylglycerophosphoethanolamine (C16:1 Pe, Delta 9) [extracellular] => 1-Hexadecenoylglycerophosphoethanolamine (C16:1 Pe, Delta 9) [cytosol]

2684. Transport of 1-Hexadecenoylglycerophosphoethanolamine (C16:1 Pe, Delta 9) (arm)
   ATP + H2O + 1-Hexadecenoylglycerophosphoethanolamine (C16:1 Pe, Delta 9) => pmet_PE161_HSABCt  (cytosol)
   Genes: ATP11A or ATP11C

2685. Transport of 1-Hexadecenoylglycerophosphoethanolamine (C16:1 Pe, Delta 9) (No1)
   2.1786e-06 prot_P98196 [extracellular] + pmet_PE161_HSABCt [cytosol] => ADP [cytosol] + H+ [cytosol] + Pi [cytosol] + 1-Hexadecenoylglycerophosphoethanolamine (C16:1 Pe, Delta 9) [extracellular]
   Genes: ATP11A

2686. Transport of 1-Hexadecenoylglycerophosphoethanolamine (C16:1 Pe, Delta 9) (No2)
   2.1786e-06 prot_Q8NB49 [extracellular] + pmet_PE161_HSABCt [cytosol] => ADP [cytosol] + H+ [cytosol] + Pi [cytosol] + 1-Hexadecenoylglycerophosphoethanolamine (C16:1 Pe, Delta 9) [extracellular]
   Genes: ATP11C

2687. Transport of 1-Heptadecanoylglycerophosphoethanolamine (C17:0 Pe), Vescicular, EC 3.6.3.44, 3.6.3.1
   1-Heptadecanoylglycerophosphoethanolamine (C17:0 Pe) [extracellular] => 1-Heptadecanoylglycerophosphoethanolamine (C17:0 Pe) [cytosol]

2688. Transport of 1-Heptadecanoylglycerophosphoethanolamine (C17:0 Pe) (arm)
   ATP + H2O + 1-Heptadecanoylglycerophosphoethanolamine (C17:0 Pe) => pmet_PE17_HSABCt  (cytosol)
   Genes: ATP11A or ATP11C

2689. Transport of 1-Heptadecanoylglycerophosphoethanolamine (C17:0 Pe) (No1)
   2.1786e-06 prot_P98196 [extracellular] + pmet_PE17_HSABCt [cytosol] => ADP [cytosol] + H+ [cytosol] + Pi [cytosol] + 1-Heptadecanoylglycerophosphoethanolamine (C17:0 Pe) [extracellular]
   Genes: ATP11A

2690. Transport of 1-Heptadecanoylglycerophosphoethanolamine (C17:0 Pe) (No2)
   2.1786e-06 prot_Q8NB49 [extracellular] + pmet_PE17_HSABCt [cytosol] => ADP [cytosol] + H+ [cytosol] + Pi [cytosol] + 1-Heptadecanoylglycerophosphoethanolamine (C17:0 Pe) [extracellular]
   Genes: ATP11C

2691. 1-Eicosatrienoylglycerophosphoethanolamine (Delta 11, 14, 17), Lpe (20:3), Vescicular, EC 3.6.3.44, 3.6.3.1
   1-Eicosatrienoylglycerophosphoethanolamine (Delta 11, 14, 17), Lpe (20:3) [extracellular] => 1-Eicosatrienoylglycerophosphoethanolamine (Delta 11, 14, 17), Lpe (20:3) [cytosol]

2692. 1-Eicosatrienoylglycerophosphoethanolamine (Delta 11, 14, 17), Lpe (20:3) (arm)
   ATP + H2O + 1-Eicosatrienoylglycerophosphoethanolamine (Delta 11, 14, 17), Lpe (20:3) => pmet_PE203_HSABCt  (cytosol)
   Genes: ATP11A or ATP11C

2693. 1-Eicosatrienoylglycerophosphoethanolamine (Delta 11, 14, 17), Lpe (20:3) (No1)
   2.1786e-06 prot_P98196 [extracellular] + pmet_PE203_HSABCt [cytosol] => ADP [cytosol] + H+ [cytosol] + Pi [cytosol] + 1-Eicosatrienoylglycerophosphoethanolamine (Delta 11, 14, 17), Lpe (20:3) [extracellular]
   Genes: ATP11A

2694. 1-Eicosatrienoylglycerophosphoethanolamine (Delta 11, 14, 17), Lpe (20:3) (No2)
   2.1786e-06 prot_Q8NB49 [extracellular] + pmet_PE203_HSABCt [cytosol] => ADP [cytosol] + H+ [cytosol] + Pi [cytosol] + 1-Eicosatrienoylglycerophosphoethanolamine (Delta 11, 14, 17), Lpe (20:3) [extracellular]
   Genes: ATP11C

2695. Transport of 1-Docosahexenoylglyceroethanolamine (Delta 4, 7, 10, 13, 16, 19), Lpe (22:6), Vescicular, EC 3.6.3.44, 3.6.3.1
   1-Docosahexenoylglyceroethanolamine (Delta 4, 7, 10, 13, 16, 19), Lpe (22:6) [extracellular] => 1-Docosahexenoylglyceroethanolamine (Delta 4, 7, 10, 13, 16, 19), Lpe (22:6) [cytosol]

2696. Transport of 1-Docosahexenoylglyceroethanolamine (Delta 4, 7, 10, 13, 16, 19), Lpe (22:6) (arm)
   ATP + H2O + 1-Docosahexenoylglyceroethanolamine (Delta 4, 7, 10, 13, 16, 19), Lpe (22:6) => pmet_PE226_HSABCt  (cytosol)
   Genes: ATP11A or ATP11C

2697. Transport of 1-Docosahexenoylglyceroethanolamine (Delta 4, 7, 10, 13, 16, 19), Lpe (22:6) (No1)
   2.1786e-06 prot_P98196 [extracellular] + pmet_PE226_HSABCt [cytosol] => ADP [cytosol] + H+ [cytosol] + Pi [cytosol] + 1-Docosahexenoylglyceroethanolamine (Delta 4, 7, 10, 13, 16, 19), Lpe (22:6) [extracellular]
   Genes: ATP11A

2698. Transport of 1-Docosahexenoylglyceroethanolamine (Delta 4, 7, 10, 13, 16, 19), Lpe (22:6) (No2)
   2.1786e-06 prot_Q8NB49 [extracellular] + pmet_PE226_HSABCt [cytosol] => ADP [cytosol] + H+ [cytosol] + Pi [cytosol] + 1-Docosahexenoylglyceroethanolamine (Delta 4, 7, 10, 13, 16, 19), Lpe (22:6) [extracellular]
   Genes: ATP11C

2699. Transport of 2-Linoleoylglycerophosphoethanolamine, Vescicular, EC 3.6.3.44, 3.6.3.1
   2-Linoleoylglycerophosphoethanolamine [extracellular] => 2-Linoleoylglycerophosphoethanolamine [cytosol]

2700. Transport of 2-Linoleoylglycerophosphoethanolamine (arm)
   ATP + H2O + 2-Linoleoylglycerophosphoethanolamine => pmet_PE2LINL_HSABCt  (cytosol)
   Genes: ATP11A or ATP11C

2701. Transport of 2-Linoleoylglycerophosphoethanolamine (No1)
   2.1786e-06 prot_P98196 [extracellular] + pmet_PE2LINL_HSABCt [cytosol] => ADP [cytosol] + H+ [cytosol] + Pi [cytosol] + 2-Linoleoylglycerophosphoethanolamine [extracellular]
   Genes: ATP11A

2702. Transport of 2-Linoleoylglycerophosphoethanolamine (No2)
   2.1786e-06 prot_Q8NB49 [extracellular] + pmet_PE2LINL_HSABCt [cytosol] => ADP [cytosol] + H+ [cytosol] + Pi [cytosol] + 2-Linoleoylglycerophosphoethanolamine [extracellular]
   Genes: ATP11C

2703. Transport of 1-Arachidonoyl-Sn-Glycero-3-Phosphoethanolamine, Vescicular, EC 3.6.3.44, 3.6.3.1
   1-Arachidonoyl-Sn-Glycero-3-Phosphoethanolamine [extracellular] => 1-Arachidonoyl-Sn-Glycero-3-Phosphoethanolamine [cytosol]

2704. Transport of 1-Arachidonoyl-Sn-Glycero-3-Phosphoethanolamine (arm)
   ATP + H2O + 1-Arachidonoyl-Sn-Glycero-3-Phosphoethanolamine => pmet_PEAR_HSABCt  (cytosol)
   Genes: ATP11A or ATP11C

2705. Transport of 1-Arachidonoyl-Sn-Glycero-3-Phosphoethanolamine (No1)
   2.1786e-06 prot_P98196 [extracellular] + pmet_PEAR_HSABCt [cytosol] => ADP [cytosol] + H+ [cytosol] + Pi [cytosol] + 1-Arachidonoyl-Sn-Glycero-3-Phosphoethanolamine [extracellular]
   Genes: ATP11A

2706. Transport of 1-Arachidonoyl-Sn-Glycero-3-Phosphoethanolamine (No2)
   2.1786e-06 prot_Q8NB49 [extracellular] + pmet_PEAR_HSABCt [cytosol] => ADP [cytosol] + H+ [cytosol] + Pi [cytosol] + 1-Arachidonoyl-Sn-Glycero-3-Phosphoethanolamine [extracellular]
   Genes: ATP11C

2707. Transport of 1-Dihomo-Linolenoylglycerophosphoethanolamine (20:3, Delta 8, 11, 14), Vescicular, EC 3.6.3.44, 3.6.3.1
   1-Dihomo-Linolenoylglycerophosphoethanolamine (20:3, Delta 8, 11, 14) [extracellular] => 1-Dihomo-Linolenoylglycerophosphoethanolamine (20:3, Delta 8, 11, 14) [cytosol]

2708. Transport of 1-Dihomo-Linolenoylglycerophosphoethanolamine (20:3, Delta 8, 11, 14) (arm)
   ATP + H2O + 1-Dihomo-Linolenoylglycerophosphoethanolamine (20:3, Delta 8, 11, 14) => pmet_PEDH203_HSABCt  (cytosol)
   Genes: ATP11A or ATP11C

2709. Transport of 1-Dihomo-Linolenoylglycerophosphoethanolamine (20:3, Delta 8, 11, 14) (No1)
   2.1786e-06 prot_P98196 [extracellular] + pmet_PEDH203_HSABCt [cytosol] => ADP [cytosol] + H+ [cytosol] + Pi [cytosol] + 1-Dihomo-Linolenoylglycerophosphoethanolamine (20:3, Delta 8, 11, 14) [extracellular]
   Genes: ATP11A

2710. Transport of 1-Dihomo-Linolenoylglycerophosphoethanolamine (20:3, Delta 8, 11, 14) (No2)
   2.1786e-06 prot_Q8NB49 [extracellular] + pmet_PEDH203_HSABCt [cytosol] => ADP [cytosol] + H+ [cytosol] + Pi [cytosol] + 1-Dihomo-Linolenoylglycerophosphoethanolamine (20:3, Delta 8, 11, 14) [extracellular]
   Genes: ATP11C

2711. Transport of 1-Linoleoylglycerophosphoethanolamine (Delta 9, 12), Vescicular, EC 3.6.3.44, 3.6.3.1
   1-Linoleoylglycerophosphoethanolamine (Delta 9,12) [extracellular] => 1-Linoleoylglycerophosphoethanolamine (Delta 9,12) [cytosol]

2712. Transport of 1-Linoleoylglycerophosphoethanolamine (Delta 9, 12) (arm)
   ATP + H2O + 1-Linoleoylglycerophosphoethanolamine (Delta 9,12) => pmet_PELINL_HSABCt  (cytosol)
   Genes: ATP11A or ATP11C

2713. Transport of 1-Linoleoylglycerophosphoethanolamine (Delta 9, 12) (No1)
   2.1786e-06 prot_P98196 [extracellular] + pmet_PELINL_HSABCt [cytosol] => ADP [cytosol] + H+ [cytosol] + Pi [cytosol] + 1-Linoleoylglycerophosphoethanolamine (Delta 9,12) [extracellular]
   Genes: ATP11A

2714. Transport of 1-Linoleoylglycerophosphoethanolamine (Delta 9, 12) (No2)
   2.1786e-06 prot_Q8NB49 [extracellular] + pmet_PELINL_HSABCt [cytosol] => ADP [cytosol] + H+ [cytosol] + Pi [cytosol] + 1-Linoleoylglycerophosphoethanolamine (Delta 9,12) [extracellular]
   Genes: ATP11C

2715. Transport of 1-Oleoylglycerophosphoethanolamine (Delta 9), Vescicular, EC 3.6.3.1
   1-Oleoylglycerophosphoethanolamine (Delta 9) [extracellular] => 1-Oleoylglycerophosphoethanolamine (Delta 9) [cytosol]

2716. Transport of 1-Oleoylglycerophosphoethanolamine (Delta 9) (arm)
   ATP + H2O + 1-Oleoylglycerophosphoethanolamine (Delta 9) => pmet_PEOLE_HSABCt  (cytosol)
   Genes: ATP11A or ATP11C

2717. Transport of 1-Oleoylglycerophosphoethanolamine (Delta 9) (No1)
   2.1786e-06 prot_P98196 [extracellular] + pmet_PEOLE_HSABCt [cytosol] => ADP [cytosol] + H+ [cytosol] + Pi [cytosol] + 1-Oleoylglycerophosphoethanolamine (Delta 9) [extracellular]
   Genes: ATP11A

2718. Transport of 1-Oleoylglycerophosphoethanolamine (Delta 9) (No2)
   2.1786e-06 prot_Q8NB49 [extracellular] + pmet_PEOLE_HSABCt [cytosol] => ADP [cytosol] + H+ [cytosol] + Pi [cytosol] + 1-Oleoylglycerophosphoethanolamine (Delta 9) [extracellular]
   Genes: ATP11C

2719. Transport of 1-Palmitoylglycerophosphoethanolamine, Vescicular, EC 3.6.3.1
   1-Palmitoylglycerophosphoethanolamine [extracellular] => 1-Palmitoylglycerophosphoethanolamine [cytosol]

2720. Transport of 1-Palmitoylglycerophosphoethanolamine (arm)
   ATP + H2O + 1-Palmitoylglycerophosphoethanolamine => pmet_PELPALM_HSABCt  (cytosol)
   Genes: ATP11A or ATP11C

2721. Transport of 1-Palmitoylglycerophosphoethanolamine (No1)
   2.1786e-06 prot_P98196 [extracellular] + pmet_PELPALM_HSABCt [cytosol] => ADP [cytosol] + H+ [cytosol] + Pi [cytosol] + 1-Palmitoylglycerophosphoethanolamine [extracellular]
   Genes: ATP11A

2722. Transport of 1-Palmitoylglycerophosphoethanolamine (No2)
   2.1786e-06 prot_Q8NB49 [extracellular] + pmet_PELPALM_HSABCt [cytosol] => ADP [cytosol] + H+ [cytosol] + Pi [cytosol] + 1-Palmitoylglycerophosphoethanolamine [extracellular]
   Genes: ATP11C

2723. Transport of 1-Stearoylglycerophosphoethanolamine, Vescicular, EC 3.6.3.1
   1-Stearoylglycerophosphoethanolamine [extracellular] => 1-Stearoylglycerophosphoethanolamine [cytosol]

2724. Transport of 1-Stearoylglycerophosphoethanolamine (arm)
   ATP + H2O + 1-Stearoylglycerophosphoethanolamine => pmet_PESTE_HSABCt  (cytosol)
   Genes: ATP11A or ATP11C

2725. Transport of 1-Stearoylglycerophosphoethanolamine (No1)
   2.1786e-06 prot_P98196 [extracellular] + pmet_PESTE_HSABCt [cytosol] => ADP [cytosol] + H+ [cytosol] + Pi [cytosol] + 1-Stearoylglycerophosphoethanolamine [extracellular]
   Genes: ATP11A

2726. Transport of 1-Stearoylglycerophosphoethanolamine (No2)
   2.1786e-06 prot_Q8NB49 [extracellular] + pmet_PESTE_HSABCt [cytosol] => ADP [cytosol] + H+ [cytosol] + Pi [cytosol] + 1-Stearoylglycerophosphoethanolamine [extracellular]
   Genes: ATP11C

2727. Transport of Sphingomyelin (D18:0/24:1), Active Transport, EC 3.6.3.44
   ATP [cytosol] + H2O [cytosol] + Sm (D18:0/24:1), Sphingomyelin [cytosol] => ADP [cytosol] + H+ [cytosol] + Pi [cytosol] + Sm (D18:0/24:1), Sphingomyelin [extracellular]
   Genes: ABCC1

2728. Transport of Sphingomyelin (D18:0/24:1) Vescicular Transport, EC 3.6.3.1
   Sm (D18:0/24:1), Sphingomyelin [extracellular] => Sm (D18:0/24:1), Sphingomyelin [cytosol]

2729. Transport of Sphingomyelin (D18:1/14:0), Active Transport, EC 3.6.3.44
   ATP [cytosol] + H2O [cytosol] + Sm (D18:1/14:0), Sphingomyelin [cytosol] => ADP [cytosol] + H+ [cytosol] + Pi [cytosol] + Sm (D18:1/14:0), Sphingomyelin [extracellular]
   Genes: ABCC1

2730. Transport of Sphingomyelin (D18:1/14:0), Vescicular Transport, EC 3.6.3.1
   Sm (D18:1/14:0), Sphingomyelin [extracellular] => Sm (D18:1/14:0), Sphingomyelin [cytosol]

2731. Transport of Sphingomyelin (D18:1/15:0), Active Transport, EC 3.6.3.44
   ATP [cytosol] + H2O [cytosol] + Sm (D18:1/15:0), Sphingomyelin [cytosol] => ADP [cytosol] + H+ [cytosol] + Pi [cytosol] + Sm (D18:1/15:0), Sphingomyelin [extracellular]
   Genes: ABCC1

2732. Transport of Sphingomyelin (D18:1/15:0), Vescicular Transport, EC 3.6.3.1
   Sm (D18:1/15:0), Sphingomyelin [extracellular] => Sm (D18:1/15:0), Sphingomyelin [cytosol]

2733. Transport of Sphingomyelin (D18:1/16:0), Active Transport, EC 3.6.3.44
   ATP [cytosol] + H2O [cytosol] + Sm (D18:1/16:0), Sphingomyelin [cytosol] => ADP [cytosol] + H+ [cytosol] + Pi [cytosol] + Sm (D18:1/16:0), Sphingomyelin [extracellular]
   Genes: ABCC1

2734. Transport of Sphingomyelin (D18:1/16:0), Vescicular Transport, EC 3.6.3.1
   Sm (D18:1/16:0), Sphingomyelin [extracellular] => Sm (D18:1/16:0), Sphingomyelin [cytosol]

2735. Transport of Sphingomyelin (D18:1/16:1), Active Transport, EC 3.6.3.44
   ATP [cytosol] + H2O [cytosol] + Sm (D18:1/16:1), Sphingomyelin [cytosol] => ADP [cytosol] + H+ [cytosol] + Pi [cytosol] + Sm (D18:1/16:1), Sphingomyelin [extracellular]
   Genes: ABCC1

2736. Transport of Sphingomyelin (D18:1/16:1), Vescicular Transport, EC 3.6.3.1
   Sm (D18:1/16:1), Sphingomyelin [extracellular] => Sm (D18:1/16:1), Sphingomyelin [cytosol]

2737. Transport of Sphingomyelin (D18:1/17:0), Active, EC 3.6.3.44
   ATP [cytosol] + H2O [cytosol] + Sm (D18:1/17:0), Sphingomyelin [cytosol] => ADP [cytosol] + H+ [cytosol] + Pi [cytosol] + Sm (D18:1/17:0), Sphingomyelin [extracellular]
   Genes: ABCC1

2738. Transport of Sphingomyelin (D18:1/17:0), Vescicular, EC 3.6.3.1
   Sm (D18:1/17:0), Sphingomyelin [extracellular] => Sm (D18:1/17:0), Sphingomyelin [cytosol]

2739. Transport of Sphingomyelin (D18:1/18:0), Active, EC 3.6.3.44
   ATP [cytosol] + H2O [cytosol] + Sm (D18:1/18:0), Sphingomyelin [cytosol] => ADP [cytosol] + H+ [cytosol] + Pi [cytosol] + Sm (D18:1/18:0), Sphingomyelin [extracellular]
   Genes: ABCC1

2740. Transport of Sphingomyelin (D18:1/18:0), Vescicular
   Sm (D18:1/18:0), Sphingomyelin [extracellular] => Sm (D18:1/18:0), Sphingomyelin [cytosol]

2741. Transport of Sphingomyelin (D18:1/18:1), Active, EC 3.6.3.44
   ATP [cytosol] + H2O [cytosol] + Sm (D18:1/18:1), Sphingomyelin [cytosol] => ADP [cytosol] + H+ [cytosol] + Pi [cytosol] + Sm (D18:1/18:1), Sphingomyelin [extracellular]
   Genes: ABCC1

2742. Transport of Sphingomyelin (D18:1/18:1), Vescicular
   Sm (D18:1/18:1), Sphingomyelin [extracellular] => Sm (D18:1/18:1), Sphingomyelin [cytosol]

2743. Transport of Sphingomyelin (D18:1/20:0), Active, EC 3.6.3.44
   ATP [cytosol] + H2O [cytosol] + Sm (D18:1/20:0), Sphingomyelin [cytosol] => ADP [cytosol] + H+ [cytosol] + Pi [cytosol] + Sm (D18:1/20:0), Sphingomyelin [extracellular]
   Genes: ABCC1

2744. Transport of Sphingomyelin (D18:1/20:0), Vescicular
   Sm (D18:1/20:0), Sphingomyelin [extracellular] => Sm (D18:1/20:0), Sphingomyelin [cytosol]

2745. Transport of Sphingomyelin (D18:1/20:1), Active, EC 3.6.3.44
   ATP [cytosol] + H2O [cytosol] + Sm (D18:1/20:1), Sphingomyelin [cytosol] => ADP [cytosol] + H+ [cytosol] + Pi [cytosol] + Sm (D18:1/20:1), Sphingomyelin [extracellular]
   Genes: ABCC1

2746. Transport of Sphingomyelin (D18:1/20:1), Vescicular
   Sm (D18:1/20:1), Sphingomyelin [extracellular] => Sm (D18:1/20:1), Sphingomyelin [cytosol]

2747. Transport of Sphingomyelin (D18:1/21:0), Active, EC 3.6.3.44
   ATP [cytosol] + H2O [cytosol] + Sm (D18:1/21:0), Sphingomyelin [cytosol] => ADP [cytosol] + H+ [cytosol] + Pi [cytosol] + Sm (D18:1/21:0), Sphingomyelin [extracellular]
   Genes: ABCC1

2748. Transport of Sphingomyelin (D18:1/21:0), Vescicular
   Sm (D18:1/21:0), Sphingomyelin [extracellular] => Sm (D18:1/21:0), Sphingomyelin [cytosol]

2749. Transport of Sphingomyelin (D18:1/22:0), Active Transport, EC 3.6.3.44
   ATP [cytosol] + H2O [cytosol] + Sm (D18:1/22:0), Sphingomyelin [cytosol] => ADP [cytosol] + H+ [cytosol] + Pi [cytosol] + Sm (D18:1/22:0), Sphingomyelin [extracellular]
   Genes: ABCC1

2750. Transport of Sphingomyelin (D18:1/22:0), Vescicular Transport
   Sm (D18:1/22:0), Sphingomyelin [extracellular] => Sm (D18:1/22:0), Sphingomyelin [cytosol]

2751. Transport of Sphingomyelin (D18:1/22:1), Active, EC 3.6.3.44
   ATP [cytosol] + H2O [cytosol] + Sm (D18:1/22:1), Sphingomyelin [cytosol] => ADP [cytosol] + H+ [cytosol] + Pi [cytosol] + Sm (D18:1/22:1), Sphingomyelin [extracellular]
   Genes: ABCC1

2752. Transport of Sphingomyelin (D18:1/22:1), Vescicular
   Sm (D18:1/22:1), Sphingomyelin [extracellular] => Sm (D18:1/22:1), Sphingomyelin [cytosol]

2753. Transport of Sphingomyelin (D18:1/23:0), Active, EC 3.6.3.44
   ATP [cytosol] + H2O [cytosol] + Sm (D18:1/23:0), Sphingomyelin [cytosol] => ADP [cytosol] + H+ [cytosol] + Pi [cytosol] + Sm (D18:1/23:0), Sphingomyelin [extracellular]
   Genes: ABCC1

2754. Transport of Sphingomyelin (D18:1/23:0), Vescicular
   Sm (D18:1/23:0), Sphingomyelin [extracellular] => Sm (D18:1/23:0), Sphingomyelin [cytosol]

2755. Transport of Sphingomyelin (D18:0/24:0), Active Transport, EC 3.6.3.44
   ATP [cytosol] + H2O [cytosol] + Sm (D18:0/24:0), Sphingomyelin [cytosol] => ADP [cytosol] + H+ [cytosol] + Pi [cytosol] + Sm (D18:0/24:0), Sphingomyelin [extracellular]
   Genes: ABCC1

2756. Transport of Sphingomyelin (D18:0/24:0), Vescicular Transport
   Sm (D18:0/24:0), Sphingomyelin [extracellular] => Sm (D18:0/24:0), Sphingomyelin [cytosol]

2757. Transport of Sphingomyelin (D18:0/25:0), Active Transport, EC 3.6.3.44
   ATP [cytosol] + H2O [cytosol] + Sm (D18:0/25:0), Sphingomyelin [cytosol] => ADP [cytosol] + H+ [cytosol] + Pi [cytosol] + Sm (D18:0/25:0), Sphingomyelin [extracellular]
   Genes: ABCC1

2758. Transport of Sphingomyelin (D18:0/25:0), Vescicular Transport
   Sm (D18:0/25:0), Sphingomyelin [extracellular] => Sm (D18:0/25:0), Sphingomyelin [cytosol]

2759. 2-Hydroxyphenylacetate Proton Symport, Cytosol, EC 3.6.3.44
   2-hydroxyphenylacetate [cytosol] + H+ [cytosol] => H+ [extracellular] + 2-hydroxyphenylacetate [extracellular]
   Genes: SLC16A1

2760. 2-Hydroxyphenylacetate Proton Symport, Cytosol (reversible), EC 3.6.3.44
   H+ [extracellular] + 2-hydroxyphenylacetate [extracellular] => 2-hydroxyphenylacetate [cytosol] + H+ [cytosol]
   Genes: SLC16A1

2761. Tyraminium Proton Symport, Cytosol, EC 3.6.3.44
   H+ [cytosol] + tyramine [cytosol] => H+ [extracellular] + tyramine [extracellular]
   Genes: SLC29A4

2762. Tyraminium Proton Symport, Cytosol (reversible), EC 3.6.3.44
   H+ [extracellular] + tyramine [extracellular] => H+ [cytosol] + tyramine [cytosol]
   Genes: SLC29A4

2763. Tyraminium Transport, Cytosol, EC 3.6.3.44
   tyramine [cytosol] => tyramine [extracellular]
   Genes: SLC22A3

2764. Tyraminium Transport, Cytosol (reversible), EC 3.6.3.44
   tyramine [extracellular] => tyramine [cytosol]
   Genes: SLC22A3

2765. Tryptaminium Transport, Cytosol
   H+ [cytosol] + tryptamine [cytosol] => H+ [extracellular] + tryptamine [extracellular]
   Genes: SLC29A4

2766. Tryptaminium Transport, Cytosol (reversible)
   H+ [extracellular] + tryptamine [extracellular] => H+ [cytosol] + tryptamine [cytosol]
   Genes: SLC29A4

2767. Transport by Pmat Transporter into Extracellular Space, EC 3.6.3.44
   H+ [cytosol] + N-methylsalsolinol [cytosol] => H+ [extracellular] + N-methylsalsolinol [extracellular]
   Genes: SLC29A4

2768. Transport by Pmat Transporter into Extracellular Space (reversible), EC 3.6.3.44
   H+ [extracellular] + N-methylsalsolinol [extracellular] => H+ [cytosol] + N-methylsalsolinol [cytosol]
   Genes: SLC29A4

2769. Transport in via Sodium Symport into Extracellular Space
   Na+ [extracellular] + selenomethionine [extracellular] => Na+ [cytosol] + selenomethionine [cytosol]
   Genes: SLC38A1 or SLC38A2 or SLC22A5

2770. Assumed Passive Diffusion into Extracellular Space (reversible)
   selenomethionine [cytosol] => selenomethionine [extracellular]

2771. Assumed Passive Diffusion into Extracellular Space
   selenomethionine [extracellular] => selenomethionine [cytosol]

2772. Transport by Ent1/Ent2 into Extracellular Space
   quinonoid dihydrobiopterin [extracellular] => quinonoid dihydrobiopterin [cytosol]
   Genes: SLC29A1 or SLC29A2

2773. Transport by Ent1/Ent2 into Extracellular Space (reversible)
   quinonoid dihydrobiopterin [cytosol] => quinonoid dihydrobiopterin [extracellular]
   Genes: SLC29A1 or SLC29A2

2774. Facilitated Diffusion Through Uniport Octs Transporters into Extracellular Space
   1,3-diaminopropane [cytosol] => 1,3-diaminopropane [extracellular]
   Genes: SLC22A3

2775. Facilitated Diffusion Through Uniport Octs Transporters into Extracellular Space (reversible)
   1,3-diaminopropane [extracellular] => 1,3-diaminopropane [cytosol]
   Genes: SLC22A3

2776. Transport As Vitamin D
   calcitriol [extracellular] => calcitriol [cytosol]
   Genes: SCARB1

2777. Assumed Passive Diffusion into Extracellular Space
   calcitriol [cytosol] => calcitriol [extracellular]

2778. Transport of Succinic Semialdehyde, Mitochondrial
   succinate semialdehyde [mitochondria] => succinate semialdehyde [cytosol]

2779. Transport of Succinic Semialdehyde, Extracellular Space, EC 3.1.2.2
   succinate semialdehyde [cytosol] => succinate semialdehyde [extracellular]

2780. Transport of Succinic Semialdehyde, Extracellular Space (reversible), EC 3.1.2.2
   succinate semialdehyde [extracellular] => succinate semialdehyde [cytosol]

2781. Transport of Succinic Semialdehyde, Mitochondrial (reversible)
   succinate semialdehyde [cytosol] => succinate semialdehyde [mitochondria]

2782. Transport of 13-Cis-Retinoate
   13-cis-retinoate [cytosol] => 13-cis-retinoate [extracellular]

2783. Transport of 13-Cis-Retinoate (reversible)
   13-cis-retinoate [extracellular] => 13-cis-retinoate [cytosol]

2784. Transport of Cocaine
   cocaine [extracellular] => cocaine [cytosol]

2785. Transport of Cocaine, Endoplasmic Reticulum
   cocaine [cytosol] => cocaine [endoplasmic reticulum]

2786. Transport of Cocaine, Endoplasmic Reticulum (reversible)
   cocaine [endoplasmic reticulum] => cocaine [cytosol]

2787. Transport of Cocaine (reversible)
   cocaine [cytosol] => cocaine [extracellular]

2788. Transport of Gd1B
   GD1b [cytosol] => GD1b [lysosome]

2789. Transport of Gd1B  (reversible)
   GD1b [lysosome] => GD1b [cytosol]

2790. acyl-CoA pool transport (Cytosol to Peroxisome)
   acyl-CoA pool [cytosol] => acyl-CoA pool [peroxisome]

2791. acyl-CoA pool transport (Cytosol to Peroxisome) (reversible)
   acyl-CoA pool [peroxisome] => acyl-CoA pool [cytosol]

2792. CDP-diacylglycerol-CL pool transport(Cytosol to Mitochondria)
   CDP-diacylglycerol-CL pool [cytosol] => CDP-diacylglycerol-CL pool [mitochondria]

2793. CDP-diacylglycerol-CL pool transport(Cytosol to Mitochondria) (reversible)
   CDP-diacylglycerol-CL pool [mitochondria] => CDP-diacylglycerol-CL pool [cytosol]

2794. phosphatidate-LD-PI pool transport(Cytosol to Mitochondria)
   phosphatidate-LD-PI pool [cytosol] => phosphatidate-LD-PI pool [mitochondria]

2795. phosphatidate-LD-PI pool transport(Cytosol to Mitochondria) (reversible)
   phosphatidate-LD-PI pool [mitochondria] => phosphatidate-LD-PI pool [cytosol]

2796. HMR_10082
   ATP [cytosol] + H2O [cytosol] + omega-muricholic acid [cytosol] => ADP [cytosol] + H+ [cytosol] + Pi [cytosol] + omega-muricholic acid [extracellular]
   Genes: ABCC3

2797. HMR_10118
   2 Na+ [extracellular] + omega-muricholic acid [extracellular] => 2 Na+ [cytosol] + omega-muricholic acid [cytosol]
   Genes: SLC10A1

2798. HMR_10103
   ATP [cytosol] + H2O [cytosol] + hyocholic acid [cytosol] => ADP [cytosol] + H+ [cytosol] + Pi [cytosol] + hyocholic acid [extracellular]
   Genes: ABCC3

2799. HMR_10119
   2 Na+ [extracellular] + hyocholic acid [extracellular] => 2 Na+ [cytosol] + hyocholic acid [cytosol]
   Genes: SLC10A1

2800. HMR_10110
   ATP [cytosol] + H2O [cytosol] + dehydrocholic acid [cytosol] => ADP [cytosol] + H+ [cytosol] + Pi [cytosol] + dehydrocholic acid [extracellular]
   Genes: ABCC3

2801. HMR_10120
   2 Na+ [extracellular] + dehydrocholic acid [extracellular] => 2 Na+ [cytosol] + dehydrocholic acid [cytosol]
   Genes: SLC10A1

2802. HMR_10125
   ATP [cytosol] + H2O [cytosol] + tauro-hyodeoxycholic acid [cytosol] => ADP [cytosol] + H+ [cytosol] + Pi [cytosol] + tauro-hyodeoxycholic acid [extracellular]
   Genes: ABCC3

2803. HMR_10127
   2 Na+ [extracellular] + tauro-hyodeoxycholic acid [extracellular] => 2 Na+ [cytosol] + tauro-hyodeoxycholic acid [cytosol]
   Genes: SLC10A1

2804. HMR_2412
   (4Z,7Z,10Z,13Z,16Z)-docosapentaenoyl-CoA [cytosol] => (4Z,7Z,10Z,13Z,16Z)-docosapentaenoyl-CoA [peroxisome]

2805. (reversible)
   (4Z,7Z,10Z,13Z,16Z)-docosapentaenoyl-CoA [peroxisome] => (4Z,7Z,10Z,13Z,16Z)-docosapentaenoyl-CoA [cytosol]

2806. HMR_4969
   nicotinamide [cytosol] => nicotinamide [extracellular]

2807. (reversible)
   nicotinamide [extracellular] => nicotinamide [cytosol]

2808. (arm)
   activation-ppara => pmet_HMR_0025  (nucleus)
   Genes: ME1 or TRIB3 or HMGCS1 or G0S2 or SLC27A1 or TNFRSF21 or TIAM2 or PLIN2 or NPAS2 or TXNRD1

2809. (No1)
   2.0455e-06 prot_P48163 [extracellular] + pmet_HMR_0025 [nucleus] => activation-ppara [cytosol]
   Genes: ME1

2810. (arm)
   activation-ppara => pmet_HMR_0030  (cytosol)
   Genes: PDK4 or FAS or SREBF1 or SCD or PLTP or CBX1 or CPT1A or EHHADH or ACADM or SLC27A1 or HMGCS2 or PLIN2 or FADS1 or ACSL1 or CPT2 or ACOX1 or FABP1 or PEX11A or SLC27A4 or GPD1 or FASN or PNPLA2 or DGAT1 or PDIA2 or ACACA

2811. (No1)
   pmet_HMR_0030 [cytosol] + 8.8183e-05 prot_Q16654 [extracellular] => activation-ppara [nucleus]
   Genes: PDK4

2812. (No2)
   pmet_HMR_0030 [cytosol] + 6.6138e-11 prot_P25445 [extracellular] => activation-ppara [nucleus]
   Genes: FAS

2813. (No3)
   pmet_HMR_0030 [cytosol] + 6.6138e-11 prot_P36956 [extracellular] => activation-ppara [nucleus]
   Genes: SREBF1

2814. (No4)
   0.00079365 prot_O00767 [extracellular] + pmet_HMR_0030 [cytosol] => activation-ppara [nucleus]
   Genes: SCD

2815. (No5)
   pmet_HMR_0030 [cytosol] + 6.6138e-11 prot_P55058 [extracellular] => activation-ppara [nucleus]
   Genes: PLTP

2816. (No6)
   pmet_HMR_0030 [cytosol] + 6.6138e-11 prot_P83916 [extracellular] => activation-ppara [nucleus]
   Genes: CBX1

2817. (No7)
   0.0057438 prot_P50416 [extracellular] + pmet_HMR_0030 [cytosol] => activation-ppara [nucleus]
   Genes: CPT1A

2818. (No8)
   1.5288e-07 prot_Q08426 [extracellular] + pmet_HMR_0030 [cytosol] => activation-ppara [nucleus]
   Genes: EHHADH

2819. (No9)
   1.4468e-05 prot_P11310 [extracellular] + pmet_HMR_0030 [cytosol] => activation-ppara [nucleus]
   Genes: ACADM

2820. (No10)
   4.6296e-05 prot_Q6PCB7 [extracellular] + pmet_HMR_0030 [cytosol] => activation-ppara [nucleus]
   Genes: SLC27A1

2821. (No11)
   0.00018275 prot_P54868 [extracellular] + pmet_HMR_0030 [cytosol] => activation-ppara [nucleus]
   Genes: HMGCS2

2822. (No12)
   6.6138e-11 prot_Q99541 [extracellular] + pmet_HMR_0030 [cytosol] => activation-ppara [nucleus]
   Genes: PLIN2

2823. (No13)
   0.00079365 prot_O60427 [extracellular] + pmet_HMR_0030 [cytosol] => activation-ppara [nucleus]
   Genes: FADS1

2824. (No14)
   0.00023148 prot_P33121 [extracellular] + pmet_HMR_0030 [cytosol] => activation-ppara [nucleus]
   Genes: ACSL1

2825. (No15)
   0.0057438 prot_P23786 [extracellular] + pmet_HMR_0030 [cytosol] => activation-ppara [nucleus]
   Genes: CPT2

2826. (No16)
   12.8601 prot_Q15067 [extracellular] + pmet_HMR_0030 [cytosol] => activation-ppara [nucleus]
   Genes: ACOX1

2827. (No17)
   pmet_HMR_0030 [cytosol] + 6.6138e-11 prot_P07148 [extracellular] => activation-ppara [nucleus]
   Genes: FABP1

2828. (No18)
   pmet_HMR_0030 [cytosol] + 6.6138e-11 prot_O75192 [extracellular] => activation-ppara [nucleus]
   Genes: PEX11A

2829. (No19)
   4.6296e-05 prot_Q6P1M0 [extracellular] + pmet_HMR_0030 [cytosol] => activation-ppara [nucleus]
   Genes: SLC27A4

2830. (No20)
   1.1574e-06 prot_P21695 [extracellular] + pmet_HMR_0030 [cytosol] => activation-ppara [nucleus]
   Genes: GPD1

2831. (No21)
   6.6138e-11 prot_P49327 [extracellular] + pmet_HMR_0030 [cytosol] => activation-ppara [nucleus]
   Genes: FASN

2832. (No22)
   3.1095e-08 prot_Q96AD5 [extracellular] + pmet_HMR_0030 [cytosol] => activation-ppara [nucleus]
   Genes: PNPLA2

2833. (No23)
   0.031746 prot_O75907 [extracellular] + pmet_HMR_0030 [cytosol] => activation-ppara [nucleus]
   Genes: DGAT1

2834. (No24)
   pmet_HMR_0030 [cytosol] + 0.01634 prot_Q13087 [extracellular] => activation-ppara [nucleus]
   Genes: PDIA2

2835. (No2)
   pmet_HMR_0025 [nucleus] + 2.0455e-06 prot_Q96RU7 [extracellular] => activation-ppara [cytosol]
   Genes: TRIB3

2836. (No3)
   0.00018275 prot_Q01581 [extracellular] + pmet_HMR_0025 [nucleus] => activation-ppara [cytosol]
   Genes: HMGCS1

2837. (No4)
   pmet_HMR_0025 [nucleus] + 2.0455e-06 prot_P27469 [extracellular] => activation-ppara [cytosol]
   Genes: G0S2

2838. (No5)
   4.6296e-05 prot_Q6PCB7 [extracellular] + pmet_HMR_0025 [nucleus] => activation-ppara [cytosol]
   Genes: SLC27A1

2839. (No6)
   pmet_HMR_0025 [nucleus] + 2.0455e-06 prot_O75509 [extracellular] => activation-ppara [cytosol]
   Genes: TNFRSF21

2840. (No7)
   pmet_HMR_0025 [nucleus] + 2.0455e-06 prot_Q8IVF5 [extracellular] => activation-ppara [cytosol]
   Genes: TIAM2

2841. (No8)
   pmet_HMR_0025 [nucleus] + 2.0455e-06 prot_Q99541 [extracellular] => activation-ppara [cytosol]
   Genes: PLIN2

2842. (No9)
   pmet_HMR_0025 [nucleus] + 2.0455e-06 prot_Q99743 [extracellular] => activation-ppara [cytosol]
   Genes: NPAS2

2843. (No10)
   5.9647e-06 prot_Q16881 [extracellular] + pmet_HMR_0025 [nucleus] => activation-ppara [cytosol]
   Genes: TXNRD1

2844. (No1)
   25(R)THCA-CoA [cytosol] + 0.00061492 prot_Q9UNU6 [extracellular] => 25(R)THCA-CoA [mitochondria]
   Genes: CYP8B1

2845. (reversible) (No1)
   25(R)THCA-CoA [mitochondria] + 0.00061492 prot_Q9UNU6 [extracellular] => 25(R)THCA-CoA [cytosol]
   Genes: CYP8B1

2846. (arm)
   valeric acid => pmet_HMR_0164  (extracellular)
   Genes: SLC27A1 or SLC27A3 or FABP1 or FABP5 or SLC27A4 or FABP6

2847. (No1)
   4.6296e-05 prot_Q6PCB7 [extracellular] + pmet_HMR_0164 [extracellular] => valeric acid [cytosol]
   Genes: SLC27A1

2848. (reversible) (arm)
   valeric acid => pmet_HMR_0164_REV  (cytosol)
   Genes: SLC27A1 or SLC27A3 or FABP1 or FABP5 or SLC27A4 or FABP6

2849. (reversible) (No1)
   4.6296e-05 prot_Q6PCB7 [extracellular] + pmet_HMR_0164_REV [cytosol] => valeric acid [extracellular]
   Genes: SLC27A1

2850. (reversible) (No2)
   4.6296e-05 prot_Q5K4L6 [extracellular] + pmet_HMR_0164_REV [cytosol] => valeric acid [extracellular]
   Genes: SLC27A3

2851. (reversible) (No3)
   4.6296e-05 prot_P07148 [extracellular] + pmet_HMR_0164_REV [cytosol] => valeric acid [extracellular]
   Genes: FABP1

2852. (reversible) (No4)
   4.6296e-05 prot_Q01469 [extracellular] + pmet_HMR_0164_REV [cytosol] => valeric acid [extracellular]
   Genes: FABP5

2853. (reversible) (No5)
   4.6296e-05 prot_Q6P1M0 [extracellular] + pmet_HMR_0164_REV [cytosol] => valeric acid [extracellular]
   Genes: SLC27A4

2854. (reversible) (No6)
   4.6296e-05 prot_P51161 [extracellular] + pmet_HMR_0164_REV [cytosol] => valeric acid [extracellular]
   Genes: FABP6

2855. (No2)
   4.6296e-05 prot_Q5K4L6 [extracellular] + pmet_HMR_0164 [extracellular] => valeric acid [cytosol]
   Genes: SLC27A3

2856. (No3)
   4.6296e-05 prot_P07148 [extracellular] + pmet_HMR_0164 [extracellular] => valeric acid [cytosol]
   Genes: FABP1

2857. (No4)
   4.6296e-05 prot_Q01469 [extracellular] + pmet_HMR_0164 [extracellular] => valeric acid [cytosol]
   Genes: FABP5

2858. (No5)
   4.6296e-05 prot_Q6P1M0 [extracellular] + pmet_HMR_0164 [extracellular] => valeric acid [cytosol]
   Genes: SLC27A4

2859. (No6)
   4.6296e-05 prot_P51161 [extracellular] + pmet_HMR_0164 [extracellular] => valeric acid [cytosol]
   Genes: FABP6

2860. (arm)
   hexanoic acid => pmet_HMR_0167  (extracellular)
   Genes: SLC27A1 or SLC27A3 or FABP1 or FABP5 or SLC27A4 or FABP6

2861. (No1)
   4.6296e-05 prot_Q6PCB7 [extracellular] + pmet_HMR_0167 [extracellular] => hexanoic acid [cytosol]
   Genes: SLC27A1

2862. (reversible) (arm)
   hexanoic acid => pmet_HMR_0167_REV  (cytosol)
   Genes: SLC27A1 or SLC27A3 or FABP1 or FABP5 or SLC27A4 or FABP6

2863. (reversible) (No1)
   4.6296e-05 prot_Q6PCB7 [extracellular] + pmet_HMR_0167_REV [cytosol] => hexanoic acid [extracellular]
   Genes: SLC27A1

2864. (reversible) (No2)
   4.6296e-05 prot_Q5K4L6 [extracellular] + pmet_HMR_0167_REV [cytosol] => hexanoic acid [extracellular]
   Genes: SLC27A3

2865. (reversible) (No3)
   4.6296e-05 prot_P07148 [extracellular] + pmet_HMR_0167_REV [cytosol] => hexanoic acid [extracellular]
   Genes: FABP1

2866. (reversible) (No4)
   4.6296e-05 prot_Q01469 [extracellular] + pmet_HMR_0167_REV [cytosol] => hexanoic acid [extracellular]
   Genes: FABP5

2867. (reversible) (No5)
   4.6296e-05 prot_Q6P1M0 [extracellular] + pmet_HMR_0167_REV [cytosol] => hexanoic acid [extracellular]
   Genes: SLC27A4

Subsystem: Transport reactions